Organism: Bos taurus
Category: Metabolite Pathway / Metabolic
Propagated by homology from SMP0021037

Summary
A triglyceride (TG, triacylglycerol, TAG, or triacylglyceride) is an ester derived from glycerol and three fatty acids. Triglycerides are the main constituents of body fat in humans and other animals, as well as vegetable fat. They are also present in the blood to enable the bidirectional transference of adipose fat and blood glucose from the liver, and are a major component of human skin oils. (Wikipedia) De novo biosynthesis of triglycerides is also known as the phosphatidic acid pathway, and it is mainly associated with the liver and adipose tissue. All membrane-localized enzymes are coloured dark green in the image. First, dihydroxyacetone phosphate (or glycerone phosphate) from glycolysis is used by the cytosolic enzyme glycerol-3-phosphate dehydrogenase [NAD(+)] to synthesize sn-glycerol 3-phosphate. Second, the mitochondrial outer membrane enzyme glycerol-3-phosphate acyltransferase esterifies an acyl-group to the sn-1 position of sn-glycerol 3-phosphate to form 1-acyl-sn-glycerol 3-phosphate (lysophosphatidic acid or LPA). The next three steps are localized to the endoplasmic reticulum membrane. The enzyme 1-acyl-sn-glycerol-3-phosphate acyltransferase converts LPA into phosphatidic acid (1,2-diacyl-sn-glycerol 3-phosphate) by esterifying an acyl-group to the sn-2 position of the glycerol backbone. Next, magnesium-dependent phosphatidate phosphatase catalyzes the conversion of phosphatidic acid into diacylglycerol. Last, the enzyme diacylglycerol O-acyltransferase synthesizes triacylglycerol from diacylglycerol and a fatty acyl-CoA.

Reactions among these elements
1. Dihydroxyacetone phosphate + NADH => Glycerol 3-phosphate + NAD; catalyst: Glycerol-3-phosphate dehydrogenase [NAD(+)], cytoplasmic (GPD1)
2. Myristoleoyl-CoA + Glycerol 3-phosphate => Coenzyme A + LysoPA(14:1(9Z)/0:0); catalyst: Glycerol-3-phosphate acyltransferase (GNPAT)
3. LysoPA(14:1(9Z)/0:0) + Adrenoyl-CoA => Coenzyme A + PA(14:1(9Z)/22:4(7Z,10Z,13Z,16Z)); catalyst: 1-Acyl-sn-glycerol-3-phosphate acyltransferase (AGPAT1)
4. PA(14:1(9Z)/22:4(7Z,10Z,13Z,16Z)) + Water => DG(14:1(9Z)/22:4(7Z,10Z,13Z,16Z)/0:0) + Phosphate; catalyst: Phosphatidate phosphatase
5. DG(14:1(9Z)/22:4(7Z,10Z,13Z,16Z)/0:0) + Eicosapentaenoyl-CoA => TG(14:1(9Z)/22:4(7Z,10Z,13Z,16Z)/20:5(5Z,8Z,11Z,14Z,17Z)) + Coenzyme A; catalyst: Diacylglycerol O-acyltransferase

Proteins
Glycerol-3-phosphate dehydrogenase [NAD(+)], cytoplasmic (GPD1, Q5EA88)

Metabolites
Adrenoyl-CoA; Coenzyme A; DG(14:1(9Z)/22:4(7Z,10Z,13Z,16Z)/0:0); Dihydroxyacetone phosphate; Eicosapentaenoyl-CoA; Glycerol 3-phosphate; Hydrogen Ion; LysoPA(14:1(9Z)/0:0); Myristoleoyl-CoA; NAD; NADH; PA(14:1(9Z)/22:4(7Z,10Z,13Z,16Z)); Phosphate; TG(14:1(9Z)/22:4(7Z,10Z,13Z,16Z)/20:5(5Z,8Z,11Z,14Z,17Z)); Water

References
PMID 16305752, PMID 16276094, PMID 11860120, PMID 19393038, PMID 11827942, PMID 12077321

Pathway: De Novo Triacylglycerol Biosynthesis TG(14:1(9Z)/22:4(7Z,10Z,13Z,16Z)/20:5(5Z,8Z,11Z,14Z,17Z)) (SMP0154330)